Transport [c, n] in Saccharomyces cerevisiae S288C
Subsystem of Model Exported from COBRA Toolbox (hongzhonglu/yeast_GEM_multi_omics_analysis), a genome-scale metabolic model of Saccharomyces cerevisiae S288C. It holds 49 reactions.

1. 1D-myo-inositol 1,3,4,5,6-pentakisphosphate diffusion
   myo-inositol 1,3,4,5,6-pentakisphosphate (s_1156) ⇌ myo-inositol 1,3,4,5,6-pentakisphosphate (s_1157)  (cytoplasm)

2. 2-oxoglutarate transport
   2-oxoglutarate (s_0180) ⇌ 2-oxoglutarate (s_0183)  (cytoplasm)

3. acetate transport
   acetate (s_0362) ⇌ acetate (s_0366)  (cytoplasm)

4. acetyl-CoA transport
   acetyl-CoA (s_0373) ⇌ acetyl-CoA (s_0377)  (cytoplasm)

5. ADP transport
   ADP (s_0394) ⇌ ADP (s_0398)  (cytoplasm)

6. AMP transport
   AMP (s_0425) ⇌ AMP (s_0423)  (cytoplasm)

7. ATP diffusion
   ATP (s_0434) ⇌ ATP (s_0438)  (cytoplasm)

8. bicarbonate transport
   bicarbonate (s_0445) ⇌ bicarbonate (s_0448)  (cytoplasm)

9. CDP transport
   CDP (s_0467) ⇌ CDP (s_0468)  (cytoplasm)

10. CO2 transport
   CO2 (s_0461) ⇌ CO2 (s_0456)  (cytoplasm)

11. coenzyme A transport
   CoA (s_0529) ⇌ CoA (s_0533)  (cytoplasm)

12. dADP transport
   dADP (s_0582) ⇌ dADP (s_0583)  (cytoplasm)

13. dCDP transport
   dCDP (s_0587) ⇌ dCDP (s_0588)  (cytoplasm)

14. deamino-NAD+ diffusion
   deamido-NAD(+) (s_0591) ⇌ deamido-NAD(+) (s_0593)  (cytoplasm)

15. dGDP transport
   dGDP (s_0613) ⇌ dGDP (s_0614)  (cytoplasm)

16. dUDP diffusion
   dUDP (s_0652) ⇌ dUDP (s_0653)  (cytoplasm)

17. dUMP transport
   dUMP (s_0654) ⇌ dUMP (s_0655)  (cytoplasm)

18. GDP transport
   GDP (s_0739) ⇌ GDP (s_0742)  (cytoplasm)

19. H+ diffusion
   H+ (s_0794) ⇌ H+ (s_0800)  (cytoplasm)

20. hydrogen peroxide transport
   hydrogen peroxide (s_0837) ⇌ hydrogen peroxide (s_0839)  (cytoplasm)

21. inositol hexakisphosphate transport
   myo-inositol hexakisphosphate (s_1158) ⇌ myo-inositol hexakisphosphate (s_1159)  (cytoplasm)

22. L-glutamate transport
   L-glutamate (s_0991) ⇌ L-glutamate (s_0994)  (cytoplasm)

23. L-glutamine transport
   L-glutamine (s_0999) ⇌ L-glutamine (s_1001)  (cytoplasm)

24. nicotinamide diffusion
   nicotinamide (s_1216) ⇌ nicotinamide (s_1217)  (cytoplasm)

25. NMN transport
   NMN (s_1224) ⇌ NMN (s_1227)  (cytoplasm)

26. UMP transport
   UMP (s_1545) ⇌ UMP (s_1548)  (cytoplasm)

27. water diffusion
   H2O (s_0803) ⇌ H2O (s_0808)  (cytoplasm)

28. 1-phosphatidyl-1D-myo-inositol 4,5-bisphosphate (1-16:0, 2-16:1) transport, nucleus-cytoplasm
   1-phosphatidyl-1D-myo-inositol 4,5-bisphosphate (1-16:0, 2-16:1) (s_3400) ⇌ 1-phosphatidyl-1D-myo-inositol 4,5-bisphosphate (1-16:0, 2-16:1) (s_3496)  (cytoplasm)

29. 1-phosphatidyl-1D-myo-inositol 4,5-bisphosphate (1-16:1, 2-16:1) transport, nucleus-cytoplasm
   1-phosphatidyl-1D-myo-inositol 4,5-bisphosphate (1-16:1, 2-16:1) (s_3401) ⇌ 1-phosphatidyl-1D-myo-inositol 4,5-bisphosphate (1-16:1, 2-16:1) (s_3499)  (cytoplasm)

30. 1-phosphatidyl-1D-myo-inositol 4,5-bisphosphate (1-18:0, 2-16:1) transport, nucleus-cytoplasm
   1-phosphatidyl-1D-myo-inositol 4,5-bisphosphate (1-18:0, 2-16:1) (s_3402) ⇌ 1-phosphatidyl-1D-myo-inositol 4,5-bisphosphate (1-18:0, 2-16:1) (s_3501)  (cytoplasm)

31. 1-phosphatidyl-1D-myo-inositol 4,5-bisphosphate (1-18:1, 2-16:1) transport, nucleus-cytoplasm
   1-phosphatidyl-1D-myo-inositol 4,5-bisphosphate (1-18:1, 2-16:1) (s_3403) ⇌ 1-phosphatidyl-1D-myo-inositol 4,5-bisphosphate (1-18:1, 2-16:1) (s_3503)  (cytoplasm)

32. 1-phosphatidyl-1D-myo-inositol 4,5-bisphosphate (1-16:0, 2-18:1) transport, nucleus-cytoplasm
   1-phosphatidyl-1D-myo-inositol 4,5-bisphosphate (1-16:0, 2-18:1) (s_3404) ⇌ 1-phosphatidyl-1D-myo-inositol 4,5-bisphosphate (1-16:0, 2-18:1) (s_3505)  (cytoplasm)

33. 1-phosphatidyl-1D-myo-inositol 4,5-bisphosphate (1-16:1, 2-18:1) transport, nucleus-cytoplasm
   1-phosphatidyl-1D-myo-inositol 4,5-bisphosphate (1-16:1, 2-18:1) (s_3405) ⇌ 1-phosphatidyl-1D-myo-inositol 4,5-bisphosphate (1-16:1, 2-18:1) (s_3507)  (cytoplasm)

34. 1-phosphatidyl-1D-myo-inositol 4,5-bisphosphate (1-18:0, 2-18:1) transport, nucleus-cytoplasm
   1-phosphatidyl-1D-myo-inositol 4,5-bisphosphate (1-18:0, 2-18:1) (s_3406) ⇌ 1-phosphatidyl-1D-myo-inositol 4,5-bisphosphate (1-18:0, 2-18:1) (s_3509)  (cytoplasm)

35. 1-phosphatidyl-1D-myo-inositol 4,5-bisphosphate (1-18:1, 2-18:1) transport, nucleus-cytoplasm
   1-phosphatidyl-1D-myo-inositol 4,5-bisphosphate (1-18:1, 2-18:1) (s_3407) ⇌ 1-phosphatidyl-1D-myo-inositol 4,5-bisphosphate (1-18:1, 2-18:1) (s_3511)  (cytoplasm)

36. diglyceride (1-16:0, 2-16:1) transport, nucleus-cytoplasm
   diglyceride (1-16:0, 2-16:1) (s_3513) ⇌ diglyceride (1-16:0, 2-16:1) (s_3497)  (cytoplasm)

37. diglyceride (1-16:1, 2-16:1) transport, nucleus-cytoplasm
   diglyceride (1-16:1, 2-16:1) (s_3514) ⇌ diglyceride (1-16:1, 2-16:1) (s_3500)  (cytoplasm)

38. diglyceride (1-18:0, 2-16:1) transport, nucleus-cytoplasm
   diglyceride (1-18:0, 2-16:1) (s_3515) ⇌ diglyceride (1-18:0, 2-16:1) (s_3502)  (cytoplasm)

39. diglyceride (1-18:1, 2-16:1) transport, nucleus-cytoplasm
   diglyceride (1-18:1, 2-16:1) (s_3516) ⇌ diglyceride (1-18:1, 2-16:1) (s_3504)  (cytoplasm)

40. diglyceride (1-16:0, 2-18:1) transport, nucleus-cytoplasm
   diglyceride (1-16:0, 2-18:1) (s_3517) ⇌ diglyceride (1-16:0, 2-18:1) (s_3506)  (cytoplasm)

41. diglyceride (1-16:1, 2-18:1) transport, nucleus-cytoplasm
   diglyceride (1-16:1, 2-18:1) (s_3518) ⇌ diglyceride (1-16:1, 2-18:1) (s_3508)  (cytoplasm)

42. diglyceride (1-18:0, 2-18:1) transport, nucleus-cytoplasm
   diglyceride (1-18:0, 2-18:1) (s_3519) ⇌ diglyceride (1-18:0, 2-18:1) (s_3510)  (cytoplasm)

43. diglyceride (1-18:1, 2-18:1) transport, nucleus-cytoplasm
   diglyceride (1-18:1, 2-18:1) (s_3520) ⇌ diglyceride (1-18:1, 2-18:1) (s_3512)  (cytoplasm)

44. ADP-ribose transport
   ADP-ribose (s_3761) ⇌ ADP-ribose (s_0402)  (cytoplasm)
   Note: added after Gapfilling (PR #185); unknown transporter

45. UDP transport
   UDP (s_1538) ⇌ UDP (s_1540)  (cytoplasm)
   Note: added after Gapfilling (PR #185); unknown transporter

46. TRX1 disulphide transport
   TRX1 disulphide (s_1620) ⇌ TRX1 disulphide (s_1622)  (cytoplasm)

47. (R)-acetoin transport
   (R)-acetoin (s_0020) + H+ (s_0794) ⇌ H+ (s_0800) + (R)-acetoin (s_3751)  (cytoplasm)
   Note: added after Gapfilling (PR #185); unknown transporter

48. S-adenosyl-L-methionine transport
   S-adenosyl-L-methionine (s_1416) ⇌ S-adenosyl-L-methionine (s_3818)  (cytoplasm)

49. polyphosphate transport, c-n
   H+ (s_0794) + polyphosphate (s_4018) ⇌ H+ (s_0800) + polyphosphate (s_4292)  (cytoplasm)
   Note: Volatile esters and polyphosphate curation (PR #337)